One subsystem of miBC2022_Pumilibacter_muris_CLA_AA_M08-draft (thh32/MiMiC2), a genome-scale metabolic model of an organism or community that the file does not name: 3 reactions and 1 gene.

reaction | equation | compartment | EC | gene rule | PMID
5,6-Dihydrouracil:NADP+ oxidoreductase | NADP + Hydrouracil <=> H+ + NADPH + Uracil | cytosol | 1.3.1.2 | NODE_1_length_542186_cov_348.989008_158300_159664 | -
5,6-Dihydrothymine:NADP+ oxidoreductase | NADP + Dihydrothymine <=> H+ + NADPH + Thymine | cytosol | 1.3.1.2 | NODE_1_length_542186_cov_348.989008_158300_159664 | -
5,6-dihydro-5-fluorouracil:NADP+ 5-oxidoreductase | H+ + NADPH + 5-FU <=> NADP + 5-Fluorodihydrouracil | cytosol | 1.3.1.2 | NODE_1_length_542186_cov_348.989008_158300_159664 | -

Subsystem: uracil degradation I (reductive)